One subsystem of 1196179.3 (emmamglass/PATHGENN), a genome-scale metabolic model of Listeria monocytogenes serotype 1/2a str. 99-6370: 3 reactions and 5 genes.
The model file names no subsystems; reactions are grouped by the subsystem or pathway that their identifiers have in BiGG, VMH, KEGG or MetaCyc, so a group may be only a fragment of its pathway.
Gene identifiers with a prefix, such as lmn:LM5578_1017, appear to be sequence matches in KEGG and can belong to other species.

1. R08911, EC 5.1.3.-
   Butirosin B <-> Butirosin A  (cytosol)
   Genes: ag:BAE07069

2. FMN reductase, EC 1.5.1.-, 1.5.1.29, 1.5.1.38
   NADPH + FMN + H+ <-> NADP + FMNH2  (cytosol)
   Genes: lmn:LM5578_1017 or lmr:LMR479A_0316 or lmo:lmo2351 or lmn:LM5578_2314

3. FMNH2:NAD+ oxidoreductase, EC 1.5.1.-, 1.5.1.29, 1.5.1.39
   NAD + FMNH2 <-> NADH + FMN + H+  (cytosol)
   Genes: lmn:LM5578_2314

Subsystem: Butirosin and neomycin biosynthesis